One subsystem of AGORA2 Escherichia coli 4 1 47FAA, a genome-scale metabolic model of Escherichia coli 4 1 47FAA, version 2.01: 3 reactions and 1 gene.

1. a-galactosidase (melibiose), EC 3.2.1.22
   H2O + Melibiose -> D-Galactose + D-glucose  (cytosol)
   Genes: HMPREF0986_00951

2. a-galactosidase (stachyose), EC 3.2.1.22
   H2O + Stachyose <-> D-Galactose + Raffinose  (cytosol)
   Genes: HMPREF0986_00951

3. Raffinose galactohydrolase, EC 3.2.1.22
   H2O + Raffinose -> D-Galactose + Sucrose  (cytosol)
   Genes: HMPREF0986_00951

Subsystem: Plant polysaccharide degradation